Path2Models BMID000000141700: Styrene degradation
Organism: Lactobacillus amylovorus (strain GRL 1112)
1 reaction and 1 gene.
The model assigns no subsystems; reactions are grouped by the KEGG pathway of their KEGG reaction, so a group may be only a fragment of its pathway. Arrows are two-way because the pipeline did not curate directions.

reaction | equation | compartment | EC | gene rule | PMID
R05551 | H2O + acrylamide ⇌ acrylate + NH4(+) | intracellular | 3.5.1.4, 3.5.1.49 | MetaCyc_GI0Z_1786_MONOMER | -